Pathway: Carotenoid biosynthesis - Bacillus amyloliquefaciens TA208
KEGG pathway baz00906
Organism: Bacillus amyloliquefaciens TA208 (Prokaryotes > Bacteria > Bacilli > Bacillus)
Projected from a reference pathway through KEGG orthologs, so not all of it need apply to this organism.
Class: Metabolism > Metabolism of terpenoids and polyketides

## Reactions
  Geranylgeranyl diphosphate => Prephytoene diphosphate. 2 Geranylgeranyl diphosphate <=> Diphosphate + Prephytoene diphosphate (R02065, EC 2.5.1.32). Catalysed by 15-cis-phytoene synthase: yisP (BAMTA208_05070).
  Prephytoene diphosphate => 15-cis-Phytoene. Prephytoene diphosphate <=> Diphosphate + 15-cis-Phytoene (R04218, EC 2.5.1.32). Catalysed by 15-cis-phytoene synthase: yisP.
  Prephytoene diphosphate => 15-cis-Phytoene. Prephytoene diphosphate <=> all-trans-Phytoene + Diphosphate (R07270, EC 2.5.1.32). Catalysed by 15-cis-phytoene synthase: yisP.
